One subsystem of SRR9275562.asm1 (Gibbons-Lab/2021_microbiome_course_data), a genome-scale metabolic model of an organism or community that the file does not name: 4 reactions and 1 gene.
The model file names no subsystems; reactions are grouped by the subsystem or pathway that their identifiers have in BiGG, VMH, KEGG or MetaCyc, so a group may be only a fragment of its pathway.

reaction | equation | compartment | EC | gene rule | PMID
Hydroxymethylglutaryl CoA reductase | CoA + R Mevalonate + 2 NADP+ <=> 2 H+ + Hydroxymethylglutaryl CoA + 2 NADPH | cytosol | 1.1.1.34 | - | -
Mevalonate kinase  atp | ATP + R Mevalonate => R 5 Phosphomevalonate + ADP + H+ | cytosol | 2.7.1.36 | k141_44_11 | -
Phosphomevalonate kinase | R 5 Phosphomevalonate + ATP => R 5 Diphosphomevalonate + ADP | cytosol | 2.7.4.2 | - | -
Diphosphomevalonate decarboxylase | R 5 Diphosphomevalonate + ATP => ADP + CO2 + Isopentenyl diphosphate + Phosphate | cytosol | 4.1.1.33 | - | -

Subsystem: Sterol Biosynthesis